De Novo Triacylglycerol Biosynthesis TG(16:1(9Z)/22:2(13Z,16Z)/22:4(7Z,10Z,13Z,16Z)) (SMP0065770, PW066780)

Organism: Mus musculus
Category: Metabolic

Description:
A triglyceride (TG, triacylglycerol, TAG, or triacylglyceride) is an ester derived from glycerol and three fatty acids. Triglycerides are the main constituents of body fat in humans and other animals, as well as vegetable fat. They are also present in the blood to enable the bidirectional transference of adipose fat and blood glucose from the liver, and are a major component of human skin oils (Wikipedia). De novo biosynthesis of triglycerides is also known as the phosphatidic acid pathway, and it is mainly associated with the liver and adipose tissue. All membrane-localized enzymes are coloured dark green in the image. First, dihydroxyacetone phosphate (or glycerone phosphate) from glycolysis is used by the cytosolic enzyme glycerol-3-phosphate dehydrogenase [NAD(+)] to synthesize sn-glycerol 3-phosphate. Second, the mitochondrial outer membrane enzyme glycerol-3-phosphate acyltransferase esterifies an acyl-group to the sn-1 position of sn-glycerol 3-phosphate to form 1-acyl-sn-glycerol 3-phosphate (lysophosphatidic acid or LPA). The next three steps are localized to the endoplasmic reticulum membrane. The enzyme 1-acyl-sn-glycerol-3-phosphate acyltransferase converts LPA into phosphatidic acid (1,2-diacyl-sn-glycerol 3-phosphate) by esterifying an acyl-group to the sn-2 position of the glycerol backbone. Next, magnesium-dependent phosphatidate phosphatase catalyzes the conversion of phosphatidic acid into diacylglycerol. Last, the enzyme diacylglycerol O-acyltransferase synthesizes triacylglycerol from diacylglycerol and a fatty acyl-CoA.

Reactions and transport:
1. NADH + Dihydroxyacetone phosphate + Hydrogen Ion => NAD + Glycerol 3-phosphate; enzyme: Glycerol-3-phosphate dehydrogenase [NAD(+)], cytoplasmic (Gpd1)
2. Palmitoleyl-CoA + Glycerol 3-phosphate => Coenzyme A + LPA(16:1(9Z)/0:0); enzyme: Glycerol-3-phosphate acyltransferase 1, mitochondrial (Gpam)
3. Transport: LPA(16:1(9Z)/0:0) [Mitochondrial Outer Membrane] => LPA(16:1(9Z)/0:0) [Endoplasmic Reticulum Membrane]
4. LPA(16:1(9Z)/0:0) + Docosadienoyl-CoA => Coenzyme A + PA(16:1(9Z)/22:2(13Z,16Z)); enzyme: 1-acyl-sn-glycerol-3-phosphate acyltransferase beta (Agpat2)
5. Water + PA(16:1(9Z)/22:2(13Z,16Z)) => DG(16:1(9Z)/22:2(13Z,16Z)/0:0) + Phosphate; enzyme: Phosphatidate phosphatase LPIN1 (Lpin1)
6. DG(16:1(9Z)/22:2(13Z,16Z)/0:0) + Adrenoyl-CoA => Coenzyme A + TG(16:1(9Z)/22:2(13Z,16Z)/22:4(7Z,10Z,13Z,16Z)); enzyme: Diacylglycerol O-acyltransferase 1 (Dgat1)

Linked pathways:
Glycolysis via Dihydroxyacetone phosphate

Proteins:
Diacylglycerol O-acyltransferase 1 (Dgat1, Q9Z2A7); Glycerol-3-phosphate acyltransferase 1, mitochondrial (Gpam, Q61586); Phosphatidate phosphatase LPIN1 (Lpin1, Q91ZP3); 1-acyl-sn-glycerol-3-phosphate acyltransferase beta (Agpat2, Q8K3K7); Glycerol-3-phosphate dehydrogenase [NAD(+)], cytoplasmic (Gpd1, P13707)

Metabolites:
Adrenoyl-CoA; Coenzyme A; DG(16:1(9Z)/22:2(13Z,16Z)/0:0); Dihydroxyacetone phosphate; Docosadienoyl-CoA; Glycerol 3-phosphate; Hydrogen Ion; LPA(16:1(9Z)/0:0); NAD; NADH; PA(16:1(9Z)/22:2(13Z,16Z)); Palmitoleyl-CoA; Phosphate; TG(16:1(9Z)/22:2(13Z,16Z)/22:4(7Z,10Z,13Z,16Z)); Water